One subsystem of Gut microbiome atlas model msp_0593, a genome-scale metabolic model of Bacteroidales bacterium CIM:MAG 858 (metagenomic species pangenome msp_0593): 51 reactions.
The model file names no subsystems; reactions are grouped by the subsystem or pathway that their identifiers have in BiGG, VMH, KEGG or MetaCyc, so a group may be only a fragment of its pathway.

1. rxn00107, EC 2.7.4.6
   ATP + 2'-Deoxy-5-hydroxymethylcytidine-5'-diphosphate <=> ADP + 2'-Deoxy-5-hydroxymethylcytidine-5'-triphosphate  (cytosol)

2. ATP:nucleoside-diphosphate phosphatransferase, EC 2.7.4.6
   ATP + UDP <=> ADP + UTP  (cytosol)

3. UTP:cytidine 5'-phosphotransferase, EC 2.7.1.48
   UTP + Cytidine => UDP + CMP  (cytosol)

4. UTP:ammonia ligase(ADP-forming), EC 6.3.4.2
   ATP + NH3 + UTP <=> ADP + Phosphate + CTP + 2 H+  (cytosol)

5. CTP pyrophosphohydrolase, EC 3.6.1.8
   H2O + CTP => PPi + CMP  (cytosol)

6. ATP:nucleoside-diphosphate phosphatransferase, EC 2.7.4.6
   ATP + CDP <=> ADP + CTP  (cytosol)

7. UTP:ammonia ligase(ADP-forming), EC 6.3.4.2
   H2O + ATP + L-Glutamine + UTP => ADP + Phosphate + L-Glutamate + CTP + 2 H+  (cytosol)

8. Uridine triphosphate pyrophosphohydrolase, EC 3.6.1.8, 3.6.1.19
   H2O + UTP => PPi + UMP  (cytosol)

9. ATP:nucleoside-phosphate phosphotransferase, EC 2.7.4.4, 2.7.4.14, 2.7.4.22, 2.7.4.-
   ATP + UMP <=> ADP + UDP  (cytosol)

10. Uridine 5'-monophosphate phosphohydrolase, EC 3.1.3.5, 3.1.3.5
   H2O + UMP => Phosphate + H+ + Uridine  (cytosol)

11. ATP:uridine 5'-phosphotransferase, EC 2.7.1.48
   ATP + Uridine => ADP + UMP  (cytosol)

12. Orotidine-5'-phosphate carboxy-lyase, EC 4.1.1.23
   H+ + Orotidylic acid <=> CO2 + UMP  (cytosol)

13. UTP:uridine 5'-phosphotransferase, EC 2.7.1.48
   UTP + Uridine => UDP + UMP  (cytosol)

14. GTP:uridine 5'-phosphotransferase, EC 2.7.1.48
   GTP + Uridine => GDP + UMP  (cytosol)

15. ITP:uridine 5'-phosphotransferase, EC 2.7.1.48
   ITP + Uridine => IDP + UMP  (cytosol)

16. Uridine:orthophosphate ribosyltransferase, EC 2.4.2.2, 2.4.2.3
   Phosphate + H+ + Uridine <=> Uracil + Ribose 1-phosphate  (cytosol)

17. UMP:pyrophosphate phosphoribosyltransferase, EC 2.4.2.9
   Uracil + PRPP => PPi + UMP  (cytosol)

18. deoxyuridine:orthophosphate 2-deoxy-D-ribosyltransferase, EC 2.4.2.1, 2.4.2.4, 2.4.2.23, 2.4.2.2
   Phosphate + H+ + Deoxyuridine <=> Uracil + deoxyribose-1-phosphate  (cytosol)

19. dGTP:uridine 5'-phosphotransferase, EC 2.7.1.48
   dGTP + Uridine => UMP + dGDP  (cytosol)

20. dUTP:uridine 5'-phosphotransferase, EC 2.7.1.48
   Uridine + dUTP => UMP + dUDP  (cytosol)

21. ATP:dTMP phosphotransferase, EC 2.7.4.4, 2.7.4.9
   ATP + dUMP <=> ADP + dUDP  (cytosol)

22. ATP:nucleoside-diphosphate phosphatransferase, EC 2.7.4.6
   ATP + dUDP <=> ADP + dUTP  (cytosol)

23. dUTP nucleotidohydrolase, EC 3.6.1.19, 3.6.1.23
   H2O + dUTP => PPi + dUMP  (cytosol)

24. 5'-nucleotidase (dUMP), EC 3.1.3.5, 3.1.3.5
   H2O + dUMP => Phosphate + H+ + Deoxyuridine  (cytosol)

25. ATP:deoxyuridine 5'-phosphotransferase, EC 2.7.1.21
   ATP + Deoxyuridine => ADP + dUMP  (cytosol)

26. dUTP:cytidine 5'-phosphotransferase, EC 2.7.1.48
   dUTP + Cytidine => CMP + dUDP  (cytosol)

27. Ribonucleotide reductase: UTP, EC 1.17.4.2
   UTP + trdrd => H2O + dUTP + trdox  (cytosol)

28. UDPglucose pyrophosphohydrolase, EC 3.6.1.8, 3.6.1.9, 3.6.1.45
   H2O + UDP-glucose => Glucose-1-phosphate + UMP  (cytosol)

29. Cytidine-5'-monophosphate phosphoribo(deoxyribo)hydrolase, EC 3.2.2.10
   H2O + CMP <=> ribose-5-phosphate + Cytosine  (cytosol)

30. Cytosine aminohydrolase, EC 3.5.4.1
   H2O + H+ + Cytosine => NH3 + Uracil  (cytosol)

31. Cytidine-5'-monophosphate phosphohydrolase, EC 3.1.3.5, 3.1.3.5
   H2O + CMP => Phosphate + H+ + Cytidine  (cytosol)

32. ATP:cytidine 5'-phosphotransferase, EC 2.7.1.48
   ATP + Cytidine => ADP + CMP  (cytosol)

33. GTP:cytidine 5'-phosphotransferase, EC 2.7.1.48
   GTP + Cytidine => GDP + CMP  (cytosol)

34. ITP:cytidine 5'-phosphotransferase, EC 2.7.1.48
   ITP + Cytidine => CMP + IDP  (cytosol)

35. Cytidine aminohydrolase, EC 3.5.4.5
   H2O + H+ + Cytidine => NH3 + Uridine  (cytosol)

36. dGTP:cytidine 5'-phosphotransferase, EC 2.7.1.48
   dGTP + Cytidine => CMP + dGDP  (cytosol)

37. ATP:CMP phosphotransferase, EC 2.7.4.14
   ATP + CMP <=> ADP + CDP  (cytosol)

38. Carbon-dioxide:L-glutamine amido-ligase (ADP-forming,, EC 6.3.5.5
   H2O + 2 ATP + L-Glutamine + H2CO3 => 2 ADP + Phosphate + L-Glutamate + H+ + Carbamoylphosphate  (cytosol)

39. Carbamoyl-phosphate:L-aspartate carbamoyltransferase, EC 2.1.3.2
   L-Aspartate + Carbamoylphosphate => Phosphate + 2 H+ + N-Carbamoyl-L-aspartate  (cytosol)

40. (S)-Dihydroorotate amidohydrolase, EC 3.5.2.3
   H2O + S-Dihydroorotate <=> H+ + N-Carbamoyl-L-aspartate  (cytosol)

41. 5-Methylcytosine aminohydrolase, EC 3.5.4.1
   H2O + H+ + 5-Methylcytosine => NH3 + Thymine  (cytosol)

42. (S)-Dihydroorotate:(acceptor) oxidoreductase, EC 1.3.1.14, 1.3.99.11, 1.3.3.2
   NADH + H+ + Orotate => NAD + S-Dihydroorotate  (cytosol)

43. Orotidine-5'-phosphate:pyrophosphate phosphoribosyltransferase, EC 2.4.2.10
   PRPP + Orotate => PPi + Orotidylic acid  (cytosol)

44. ATP:dTMP phosphotransferase, EC 2.7.4.12, 2.7.4.9
   ATP + dTMP <=> ADP + dTDP  (cytosol)

45. Deoxycytidine aminohydrolase, EC 3.5.4.14, 3.5.4.5
   H2O + H+ + Deoxycytidine => NH3 + Deoxyuridine  (cytosol)

46. 2',3'-Cyclic UMP 3'-nucleotidohydrolase, EC 3.1.4.16
   H2O + 2',3'-Cyclic UMP => 3'-UMP  (cytosol)

47. Uridine 3'-monophosphate phosphohydrolase, EC 3.1.3.6
   H2O + 3'-UMP => Phosphate + H+ + Uridine  (cytosol)

48. 2',3'-Cyclic CMP 3'-nucleotidohydrolase, EC 3.1.4.16
   H2O + 2',3'-Cyclic CMP => 3'-CMP  (cytosol)

49. Cytidine 3'-phosphate phosphohydrolase, EC 3.1.3.6
   H2O + 3'-CMP => Phosphate + H+ + Cytidine  (cytosol)

50. TRDR, EC 1.6.4.5, 1.8.1.9
   NADP + trdrd => NADPH + H+ + trdox  (cytosol)

51. 2'-Deoxyuridine 5'-diphosphate:oxidized-thioredoxin, EC 1.17.4.1
   UDP + trdrd => H2O + dUDP + trdox  (cytosol)

Subsystem: Pyrimidine metabolism